One subsystem of AGORA 1.03 Lactobacillus plantarum subsp. plantarum ATCC 14917, a genome-scale metabolic model of Lactobacillus plantarum subsp. plantarum ATCC 14917: 6 reactions and 6 genes.

- 4-Methyl-5-(2-hydroxyethyl)-thiazole + ATP -> 4-Methyl-5-(2-phosphoethyl)-thiazole + ADP + H+ in the cytosol. hydroxyethylthiazole kinase (EC 2.7.1.50), encoded by 525338.3.peg.65.
- 2-Methyl-4-amino-5-hydroxymethylpyrimidine diphosphate + 4-Methyl-5-(2-phosphoethyl)-thiazole + H+ -> Diphosphate + Thiamin monophosphate in the cytosol. thiamine-phosphate diphosphorylase (EC 2.5.1.3), encoded by 525338.3.peg.67.
- 4-Amino-5-hydroxymethyl-2-methylpyrimidine + ATP -> 4-Amino-2-methyl-5-phosphomethylpyrimidine + ADP + H+ in the cytosol. hydroxymethylpyrimidine kinase (ATP) (EC 2.7.1.49), encoded by 525338.3.peg.66.
- 4-Amino-2-methyl-5-phosphomethylpyrimidine + ATP -> 2-Methyl-4-amino-5-hydroxymethylpyrimidine diphosphate + ADP in the cytosol. phosphomethylpyrimidine kinase (EC 2.7.4.7), encoded by 525338.3.peg.66.
- ATP + L-cysteine + 1-deoxy-D-xylulose 5-phosphate + L-tyrosine -> 4-Hydroxy-benzyl alcohol + 4-Methyl-5-(2-phosphoethyl)-thiazole + L-alanine + AMP + CO2 + H2O + H+ + Diphosphate in the cytosol. thiazole phosphate synthesis, encoded by 525338.3.peg.1849 and 525338.3.peg.2179.
- ATP + Thiamin -> AMP + H+ + Thiamine diphosphate in the cytosol. Thiamin Pyrophosphokinase (Ec 2.7.6.2), encoded by 525338.3.peg.2422.

Subsystem: Thiamine metabolism